Cardiolipin Biosynthesis CL(a-13:0/a-15:0/i-19:0/23:0) (SMP0412846)

Organism: Mus musculus
Category: Metabolite Pathway / Metabolic

Summary:
Cardiolipin (CL) is an important component of the inner mitochondrial membrane where it constitutes about 20% of the total lipid composition. It is essential for the optimal function of numerous enzymes that are involved in mitochondrial energy metabolism (Wikipedia). Cardiolipin biosynthesis occurs mainly in the mitochondria, but there also exists an alternative synthesis route for CDP-diacylglycerol that takes place in the endoplasmic reticulum. This second route may supplement this pathway. All membrane-localized enzymes are coloured dark green in the image. First, dihydroxyacetone phosphate (or glycerone phosphate) from glycolysis is used by the cytosolic enzyme glycerol-3-phosphate dehydrogenase [NAD(+)] to synthesize sn-glycerol 3-phosphate. Second, the mitochondrial outer membrane enzyme glycerol-3-phosphate acyltransferase esterifies an acyl-group to the sn-1 position of sn-glycerol 3-phosphate to form 1-acyl-sn-glycerol 3-phosphate (lysophosphatidic acid or LPA). Third, the enzyme 1-acyl-sn-glycerol-3-phosphate acyltransferase converts LPA into phosphatidic acid (PA or 1,2-diacyl-sn-glycerol 3-phosphate) by esterifying an acyl-group to the sn-2 position of the glycerol backbone. PA is then transferred to the inner mitochondrial membrane to continue cardiolipin synthesis. Fourth, magnesium-dependent phosphatidate cytidylyltransferase catalyzes the conversion of PA into CDP-diacylglycerol. Fifth, CDP-diacylglycerol--glycerol-3-phosphate 3-phosphatidyltransferase synthesizes phosphatidylglycerophosphate (PGP). Sixth, phosphatidylglycerophosphatase and protein-tyrosine phosphatase dephosphorylates PGP to form phosphatidylglycerol (PG). Last, cardiolipin synthase catalyzes the synthesis of cardiolipin by transferring a phosphatidyl group from a second CDP-diacylglycerol to PG. It requires a divalent metal cation cofactor.

Reactions among these elements:
1. Dihydroxyacetone phosphate + NADH => Glycerol 3-phosphate + NAD; catalyst: Glycerol-3-phosphate dehydrogenase [NAD(+)], cytoplasmic (Gpd1)
2. Anteisotridecanoyl-CoA + Glycerol 3-phosphate => Coenzyme A + LysoPA(a-13:0/0:0); catalyst: Glycerol-3-phosphate acyltransferase
3. LysoPA(a-13:0/0:0) + Anteisopentadecanoyl-CoA => PA(a-13:0/a-15:0) + Coenzyme A; catalyst: 1-Acyl-sn-glycerol-3-phosphate acyltransferase epsilon
4. Cytidine triphosphate + PA(a-13:0/a-15:0) => Pyrophosphate + CDP-DG(a-13:0/a-15:0); catalyst: Phosphatidate cytidylyltransferase 2
5. CDP-DG(a-13:0/a-15:0) + Glycerol 3-phosphate => PGP(a-13:0/a-15:0) + Cytidine monophosphate; catalyst: CDP-diacylglycerol--glycerol-3-phosphate 3-phosphatidyltransferase, mitochondrial

Proteins:
Glycerol-3-phosphate dehydrogenase [NAD(+)], cytoplasmic (Gpd1, P13707); Glycerol-3-phosphate dehydrogenase [NAD(+)], cytoplasmic (Gpd1, Q5DTS5); 1-Acyl-sn-glycerol-3-phosphate acyltransferase epsilon (Agpat5, Q9D1E8); 1-acyl-sn-glycerol-3-phosphate acyltransferase epsilon (Agpat5, Q8CGN6); Phosphatidate cytidylyltransferase 2 (Cds2, Q99L43); Phosphatidate cytidylyltransferase 2 (Cds2, Q6NSU1); CDP-diacylglycerol--glycerol-3-phosphate 3-phosphatidyltransferase, mitochondrial (Pgs1, Q8BHF7); CDP-diacylglycerol--glycerol-3-phosphate 3-phosphatidyltransferase, mitochondrial (Pgs1, Q8R4R7); Phosphatidylglycerophosphatase and protein-tyrosine phosphatase 1 (Ptpmt1, Q66GT5); Phosphatidylglycerophosphatase and protein-tyrosine phosphatase 1 (Ptpmt1, Q9D622); Glycerol-3-phosphate acyltransferase; Cardiolipin synthase

Genes in the diagram:
Gpam, Crls1

Metabolites:
Anteisopentadecanoyl-CoA; Anteisotridecanoyl-CoA; CDP-DG(a-13:0/a-15:0); Coenzyme A; Cytidine monophosphate; Cytidine triphosphate; Dihydroxyacetone phosphate; Glycerol 3-phosphate; Hydrogen Ion; LysoPA(a-13:0/0:0); NAD; NADH; PA(a-13:0/a-15:0); PG(16:0/16:0); PGP(a-13:0/a-15:0); Phosphate; Pyrophosphate; Water

References:
PMID 3027100, PMID 3755721, PMID 3015943, PMID 1721057, PMID 16682971, PMID 16141072